# Terpenoid backbone biosynthesis - Saccharolobus solfataricus 98/2
KEGG pathway sol00900
Organism: Saccharolobus solfataricus 98/2 (Prokaryotes > Archaea > Thermoproteota > Saccharolobus)
The steps and any description are KEGG's general ones. This genome's genes are matched to them by orthology.
Class: Metabolism > Metabolism of terpenoids and polyketides

C5 isoprenoid biosynthesis, mevalonate pathway (module M00095, complete in this genome)
1) Acetyl-CoA <=> Acetoacetyl-CoA. 2 Acetyl-CoA <=> CoA + Acetoacetyl-CoA (R00238, EC 2.3.1.16, 2.3.1.9). Catalysed by acetyl-CoA C-acetyltransferase: Ssol_0188, Ssol_0435, Ssol_0510, Ssol_0675, Ssol_1608, Ssol_2781, Ssol_2782.
2) Acetoacetyl-CoA + Acetyl-CoA => (S)-3-Hydroxy-3-methylglutaryl-CoA. (S)-3-Hydroxy-3-methylglutaryl-CoA + CoA <=> Acetyl-CoA + H2O + Acetoacetyl-CoA (R01978, EC 2.3.3.10). Catalysed by hydroxymethylglutaryl-CoA synthase: Ssol_1607.
3) (S)-3-Hydroxy-3-methylglutaryl-CoA => (R)-Mevalonate. (R)-Mevalonate + CoA + 2 NADP+ <=> (S)-3-Hydroxy-3-methylglutaryl-CoA + 2 NADPH + 2 H+ (R02082, EC 1.1.1.34). Catalysed by hydroxymethylglutaryl-CoA reductase (NADPH): Ssol_1610.
4) (R)-Mevalonate => (R)-5-Phosphomevalonate. ATP + (R)-Mevalonate <=> ADP + (R)-5-Phosphomevalonate (R02245, EC 2.7.1.36). Catalysed by mevalonate kinase: Ssol_1358.
5) (R)-5-Phosphomevalonate => (R)-5-Diphosphomevalonate. ATP + (R)-5-Phosphomevalonate <=> ADP + (R)-5-Diphosphomevalonate (R03245, EC 2.7.4.2). Catalysed by phosphomevalonate kinase: Ssol_0782.
6) (R)-5-Diphosphomevalonate => Isopentenyl diphosphate. ATP + (R)-5-Diphosphomevalonate <=> ADP + Orthophosphate + Isopentenyl diphosphate + CO2 (R01121, EC 4.1.1.33). Catalysed by diphosphomevalonate decarboxylase: Ssol_0783.
7) Isopentenyl diphosphate <=> Dimethylallyl diphosphate (R01123, EC 5.3.3.2). Catalysed by isopentenyl-diphosphate Delta-isomerase: Ssol_1043.

C10-C20 isoprenoid biosynthesis, bacteria (module M00364, complete in this genome)
1) Dimethylallyl diphosphate + Isopentenyl diphosphate => Geranyl diphosphate. Dimethylallyl diphosphate + Isopentenyl diphosphate <=> Diphosphate + Geranyl diphosphate (R01658, EC 2.5.1.1). Catalysed by geranylgeranyl diphosphate synthase, type I: Ssol_1042.
2) Geranyl diphosphate + Isopentenyl diphosphate => trans,trans-Farnesyl diphosphate. Geranyl diphosphate + Isopentenyl diphosphate <=> Diphosphate + trans,trans-Farnesyl diphosphate (R02003, EC 2.5.1.10). Catalysed by geranylgeranyl diphosphate synthase, type I: Ssol_1042.
3) trans,trans-Farnesyl diphosphate + Isopentenyl diphosphate => Geranylgeranyl diphosphate. trans,trans-Farnesyl diphosphate + Isopentenyl diphosphate <=> Diphosphate + Geranylgeranyl diphosphate (R02061, EC 2.5.1.29). Catalysed by geranylgeranyl diphosphate synthase, type I: Ssol_1042.

C5 isoprenoid biosynthesis, mevalonate pathway, archaea (module M00849, partly present)
1) Acetyl-CoA <=> Acetoacetyl-CoA. Reaction R00238 (Ssol_0188, Ssol_0435, Ssol_0510, Ssol_0675, Ssol_1608, Ssol_2781, Ssol_2782), as in step 1 of module M00095.
2) Acetoacetyl-CoA + Acetyl-CoA => (S)-3-Hydroxy-3-methylglutaryl-CoA. Reaction R01978 (Ssol_1607), as in step 2 of module M00095.
3) (S)-3-Hydroxy-3-methylglutaryl-CoA => (R)-Mevalonate. Reaction R02082 (Ssol_1610), as in step 3 of module M00095.
4) (R)-Mevalonate => (R)-5-Phosphomevalonate. Reaction R02245 (Ssol_1358), as in step 4 of module M00095.
5) (R)-5-Phosphomevalonate => trans-Anhydromevalonate 5-phosphate. Reaction R12894. No gene is listed for this step.
6) trans-Anhydromevalonate 5-phosphate => Isopentenyl phosphate. trans-Anhydromevalonate 5-phosphate <=> Isopentenyl phosphate + CO2 (R12895, EC 4.1.1.126). Catalysed by flavin prenyltransferase: Ssol_1413.
7) From the product of step 3: (R)-Mevalonate => (R)-Mevalonate 3-phosphate. Reaction R10779. No gene is listed for this step.
8) (R)-Mevalonate 3-phosphate => (R)-Mevalonate 3,5-bisphosphate. Reaction R10780. No gene is listed for this step.
9) (R)-Mevalonate 3,5-bisphosphate => Isopentenyl phosphate. Reaction R10781. No gene is listed for this step.
10) Isopentenyl phosphate => Isopentenyl diphosphate. ATP + Isopentenyl phosphate <=> ADP + Isopentenyl diphosphate (R10093, EC 2.7.4.26). Catalysed by isopentenyl phosphate kinase: Ssol_1044.
11) Isopentenyl diphosphate <=> Dimethylallyl diphosphate. Reaction R01123 (Ssol_1043), as in step 7 of module M00095.

Further reactions
Geranylgeranyl diphosphate => all-trans-Hexaprenyl diphosphate. Geranylgeranyl diphosphate + 2 Isopentenyl diphosphate <=> all-trans-Hexaprenyl diphosphate + 2 Diphosphate (R09246, EC 2.5.1.82). Catalysed by hexaprenyl diphosphate synthase: Ssol_0157.
Geranylgeranyl diphosphate => tritrans,heptacis-Undecaprenyl diphosphate. Geranylgeranyl diphosphate + 7 Isopentenyl diphosphate <=> 7 Diphosphate + tritrans,heptacis-Undecaprenyl diphosphate (R09730, EC 2.5.1.89). Catalysed by tritrans,polycis-undecaprenyl-diphosphate synthase [geranylgeranyl-diphosphate specific]: Ssol_1140.

Modules complete in this genome
C10-C20 isoprenoid biosynthesis, bacteria (M00364)
C10-C20 isoprenoid biosynthesis, archaea (M00365)
C5 isoprenoid biosynthesis, mevalonate pathway (M00095)
